A KEGG organism pathway
Organism: Sinorhizobium alkalisoli (Prokaryotes > Bacteria > Alphaproteobacteria > Sinorhizobium) (part 5 of 9)
Genes are placed on KEGG's reference pathway by orthology. The organism may not use every step.

Reaction sequence 78
Step 6: 2-Polyprenyl-6-methoxyphenol <=> 2-Methoxy-6-all-trans-polyprenyl-1,4-benzoquinol. 2-Polyprenyl-6-methoxyphenol + Prephenate + Acceptor <=> 2-Methoxy-6-all-trans-polyprenyl-1,4-benzoquinol + Phenylpyruvate + CO2 + Reduced acceptor (R13440, EC 1.97.1.15). Catalysed by 2-(all-trans-polyprenyl)phenol 6-hydroxylase (prephenate) UbiU: EKH55_5547; 2-(all-trans-polyprenyl)phenol 6-hydroxylase (prephenate) UbiV: EKH55_5548.
Step 7: 2-Methoxy-6-all-trans-polyprenyl-1,4-benzoquinol <=> 5-Methoxy-2-methyl-3-(all-trans-polyprenyl)benzene-1,4-diol. S-Adenosyl-L-methionine + 2-Methoxy-6-all-trans-polyprenyl-1,4-benzoquinol <=> S-Adenosyl-L-homocysteine + 5-Methoxy-2-methyl-3-(all-trans-polyprenyl)benzene-1,4-diol (R09737, EC 2.1.1.201). Catalysed by demethylmenaquinone methyltransferase / 2-methoxy-6-polyprenyl-1,4-benzoquinol methylase: EKH55_3611.
Step 8: 5-Methoxy-2-methyl-3-(all-trans-polyprenyl)benzene-1,4-diol <=> 3-Demethylubiquinol. 5-Methoxy-2-methyl-3-(all-trans-polyprenyl)benzene-1,4-diol + Prephenate + Acceptor <=> 3-Demethylubiquinol + Phenylpyruvate + CO2 + Reduced acceptor (R13441, EC 1.97.1.15). Catalysed by 2-(all-trans-polyprenyl)phenol 6-hydroxylase (prephenate) UbiU: EKH55_5547; 2-(all-trans-polyprenyl)phenol 6-hydroxylase (prephenate) UbiV: EKH55_5548.
Step 9: 3-Demethylubiquinol <=> Ubiquinol. S-Adenosyl-L-methionine + 3-Demethylubiquinol <=> S-Adenosyl-L-homocysteine + Ubiquinol (R12657, EC 2.1.1.64). Catalysed by 2-polyprenyl-6-hydroxyphenyl methylase / 3-demethylubiquinone-9 3-methyltransferase: EKH55_2575.

Reaction sequence 79
Step 1: L-Glutamine <=> Carbamoyl phosphate. 2 ATP + L-Glutamine + HCO3- + H2O <=> 2 ADP + Orthophosphate + L-Glutamate + Carbamoyl phosphate (R00575, EC 6.3.5.5). Catalysed by carbamoyl-phosphate synthase large subunit: EKH55_1477; carbamoyl-phosphate synthase small subunit: EKH55_2291.
Step 2: Carbamoyl phosphate <=> N-Carbamoyl-L-aspartate. Carbamoyl phosphate + L-Aspartate <=> Orthophosphate + N-Carbamoyl-L-aspartate (R01397, EC 2.1.3.2). Catalysed by aspartate carbamoyltransferase catalytic subunit: EKH55_1065.
Step 3: N-Carbamoyl-L-aspartate <=> (S)-Dihydroorotate. (S)-Dihydroorotate + H2O <=> N-Carbamoyl-L-aspartate (R01993, EC 3.5.2.3). Catalysed by dihydroorotase: EKH55_0102, EKH55_1064.
Step 4: (S)-Dihydroorotate <=> Orotate. (S)-Dihydroorotate + Quinone <=> Orotate + Hydroquinone (R01868, EC 1.3.5.2). Catalysed by dihydroorotate dehydrogenase: EKH55_0155.
Step 5: Orotate + 5-Phospho-alpha-D-ribose 1-diphosphate <=> Orotidine 5'-phosphate. Orotidine 5'-phosphate + Diphosphate <=> Orotate + 5-Phospho-alpha-D-ribose 1-diphosphate (R01870, EC 2.4.2.10). Catalysed by orotate phosphoribosyltransferase: EKH55_0104.
Step 6: Orotidine 5'-phosphate <=> UMP. Orotidine 5'-phosphate <=> UMP + CO2 (R00965, EC 4.1.1.23). Catalysed by orotidine-5'-phosphate decarboxylase: EKH55_3558.

Reaction sequence 80 (genes listed for only part of it)
Step 1: p-Xylene <=> 4-Methylbenzyl alcohol. Reaction R05288. No gene is listed for this step.
Step 2: 4-Methylbenzyl alcohol <=> p-Tolualdehyde. 4-Methylbenzyl alcohol + NAD+ <=> p-Tolualdehyde + NADH + H+ (R05282, EC 1.1.1.90). Catalysed by aryl-alcohol dehydrogenase: EKH55_1399.
Step 3: p-Tolualdehyde <=> Toluate. p-Tolualdehyde + NADP+ + H2O <=> Toluate + NADPH + H+ (R05289, EC 1.2.1.28). Catalysed by benzaldehyde dehydrogenase (NAD): EKH55_1398.
Step 4: New starting compound: o-Xylene <=> 2-Methylbenzyl alcohol. Reaction R05442. No gene is listed for this step.
Step 5: 2-Methylbenzyl alcohol <=> 2-Methylbenzaldehyde. 2-Methylbenzyl alcohol + NAD+ <=> 2-Methylbenzaldehyde + NADH + H+ (R05348, EC 1.1.1.90). Catalysed by aryl-alcohol dehydrogenase: EKH55_1399.
Step 6: 2-Methylbenzaldehyde <=> o-Toluate. 2-Methylbenzaldehyde + NADP+ + H2O <=> o-Toluate + NADPH + H+ (R05663, EC 1.2.1.28). Catalysed by benzaldehyde dehydrogenase (NAD): EKH55_1398.
Step 7: New starting compound: m-Xylene <=> 3-Methylbenzyl alcohol. Reaction R05443. No gene is listed for this step.
Step 8: 3-Methylbenzyl alcohol <=> 3-Methylbenzaldehyde. 3-Methylbenzyl alcohol + NAD+ <=> 3-Methylbenzaldehyde + NADH + H+ (R05347, EC 1.1.1.90). Catalysed by aryl-alcohol dehydrogenase: EKH55_1399.
Step 9: 3-Methylbenzaldehyde <=> m-Methylbenzoate. 3-Methylbenzaldehyde + NADP+ + H2O <=> m-Methylbenzoate + NADPH + H+ (R05664, EC 1.2.1.28). Catalysed by benzaldehyde dehydrogenase (NAD): EKH55_1398.

Reaction sequence 81
Step 1: UDP <=> dUDP. Reaction R02018 (EKH55_1494), as in step 7 of reaction sequence 72.
Step 2: dUDP <=> dUTP. Reaction R02331 (EKH55_0798), as in step 8 of reaction sequence 72.
Step 3: dUTP <=> dUMP. dUTP + H2O <=> dUMP + Diphosphate (R02100, EC 3.6.1.23). Catalysed by dUTP diphosphatase: EKH55_3588.
Step 4: dUMP <=> dTMP. dUMP + 5,10-Methylenetetrahydrofolate <=> Dihydrofolate + dTMP (R02101, EC 2.1.1.45). Catalysed by thymidylate synthase: EKH55_2126.
Step 5: dTMP <=> dTDP. ATP + dTMP <=> ADP + dTDP (R02094, EC 2.7.4.9). Catalysed by dTMP kinase: EKH55_1436.
Step 6: dTDP <=> dTTP. ATP + dTDP <=> ADP + dTTP (R02093, EC 2.7.4.6). Catalysed by nucleoside-diphosphate kinase: EKH55_0798.

Reaction sequence 82 (genes listed for only part of it)
Step 1: D-Erythrose 4-phosphate <=> 4-Phospho-D-erythronate. Reaction R01825. No gene is listed for this step.
Step 2: 4-Phospho-D-erythronate <=> 2-Oxo-3-hydroxy-4-phosphobutanoate. Reaction R04210. No gene is listed for this step.
Step 3: 2-Oxo-3-hydroxy-4-phosphobutanoate <=> O-Phospho-4-hydroxy-L-threonine. O-Phospho-4-hydroxy-L-threonine + 2-Oxoglutarate <=> 2-Oxo-3-hydroxy-4-phosphobutanoate + L-Glutamate (R05085, EC 2.6.1.52). Catalysed by phosphoserine aminotransferase: EKH55_2681.
Step 4: O-Phospho-4-hydroxy-L-threonine <=> 2-Amino-3-oxo-4-phosphonooxybutyrate. O-Phospho-4-hydroxy-L-threonine + NAD+ <=> 2-Amino-3-oxo-4-phosphonooxybutyrate + NADH + H+ (R05681, EC 1.1.1.262). Catalysed by 4-hydroxythreonine-4-phosphate dehydrogenase: EKH55_0784, EKH55_4225.
Step 5: 2-Amino-3-oxo-4-phosphonooxybutyrate <=> 3-Amino-2-oxopropyl phosphate. 2-Amino-3-oxo-4-phosphonooxybutyrate <=> 3-Amino-2-oxopropyl phosphate + CO2 (R07406, EC 1.1.1.262). Catalysed by 4-hydroxythreonine-4-phosphate dehydrogenase: EKH55_0784, EKH55_4225.
Step 6: 3-Amino-2-oxopropyl phosphate <=> Pyridoxine phosphate. 3-Amino-2-oxopropyl phosphate + 1-Deoxy-D-xylulose 5-phosphate <=> Pyridoxine phosphate + Orthophosphate + 2 H2O (R05838, EC 2.6.99.2). Catalysed by pyridoxine 5-phosphate synthase: EKH55_2084.
Step 7: Pyridoxine phosphate <=> Pyridoxal phosphate. Pyridoxine phosphate + Oxygen <=> Hydrogen peroxide + Pyridoxal phosphate (R00278, EC 1.4.3.5). Catalysed by pyridoxamine 5'-phosphate oxidase: EKH55_0509.

Reaction sequence 83 (genes listed for only part of it)
Step 1: Sulfur-carrier protein <=> Adenylyl-[sulfur-carrier protein]. Reaction R07459. No gene is listed for this step.
Step 2: Adenylyl-[sulfur-carrier protein] <=> Thiocarboxy-[sulfur-carrier protein]. Reaction R07461. No gene is listed for this step.
Step 3: New starting compound: Glycine <=> Iminoglycine. Glycine + Oxygen <=> Iminoglycine + Hydrogen peroxide (R07463, EC 1.4.3.19). Catalysed by glycine oxidase: EKH55_2429, EKH55_3972.
Step 4: 1-Deoxy-D-xylulose 5-phosphate + Iminoglycine + Thiocarboxy-[sulfur-carrier protein] <=> 2-[(2R,5Z)-2-Carboxy-4-methylthiazol-5(2H)-ylidene]ethyl phosphate. 1-Deoxy-D-xylulose 5-phosphate + Iminoglycine + Thiocarboxy-[sulfur-carrier protein] <=> 2-[(2R,5Z)-2-Carboxy-4-methylthiazol-5(2H)-ylidene]ethyl phosphate + Sulfur-carrier protein + 2 H2O (R10247, EC 2.8.1.10). Catalysed by thiazole synthase: EKH55_3974.
Step 5: 2-[(2R,5Z)-2-Carboxy-4-methylthiazol-5(2H)-ylidene]ethyl phosphate <=> 2-(2-Carboxy-4-methylthiazol-5-yl)ethyl phosphate. Reaction R09977. No gene is listed for this step.
Step 6: New starting compound: Aminoimidazole ribotide <=> 4-Amino-2-methyl-5-(phosphooxymethyl)pyrimidine. Aminoimidazole ribotide + S-Adenosyl-L-methionine <=> 4-Amino-2-methyl-5-(phosphooxymethyl)pyrimidine + 5'-Deoxyadenosine + L-Methionine + Formate + CO (R03472, EC 4.1.99.17). Catalysed by phosphomethylpyrimidine synthase: EKH55_3971.
Step 7: 4-Amino-2-methyl-5-(phosphooxymethyl)pyrimidine <=> 4-Amino-5-hydroxymethyl-2-methylpyrimidine diphosphate. ATP + 4-Amino-2-methyl-5-(phosphooxymethyl)pyrimidine <=> ADP + 4-Amino-5-hydroxymethyl-2-methylpyrimidine diphosphate (R04509, EC 2.7.4.7). Catalysed by hydroxymethylpyrimidine/phosphomethylpyrimidine kinase: EKH55_4919.
Step 8: 4-Amino-5-hydroxymethyl-2-methylpyrimidine diphosphate + 2-(2-Carboxy-4-methylthiazol-5-yl)ethyl phosphate <=> Thiamin monophosphate. 4-Amino-5-hydroxymethyl-2-methylpyrimidine diphosphate + 2-(2-Carboxy-4-methylthiazol-5-yl)ethyl phosphate <=> Thiamin monophosphate + Diphosphate + CO2 (R10712, EC 2.5.1.3). Catalysed by thiamine-phosphate pyrophosphorylase: EKH55_2738, EKH55_3975.
Step 9: Thiamin monophosphate <=> Thiamin diphosphate. Reaction R00617. No gene is listed for this step.

Reaction sequence 84 (genes listed for only part of it)
Step 1: Oxaloacetate + Propanoyl-CoA <=> 2-Methylcitrate. Reaction R00931. No gene is listed for this step.
Step 2: 2-Methylcitrate <=> 2-Methyl-trans-aconitate. Reaction R11263. No gene is listed for this step.
Step 3: 2-Methyl-trans-aconitate <=> (Z)-But-2-ene-1,2,3-tricarboxylate. Reaction R11264. No gene is listed for this step.
Step 4: (Z)-But-2-ene-1,2,3-tricarboxylate <=> (2S,3R)-3-Hydroxybutane-1,2,3-tricarboxylate. (2S,3R)-3-Hydroxybutane-1,2,3-tricarboxylate <=> (Z)-But-2-ene-1,2,3-tricarboxylate + H2O (R04425, EC 4.2.1.99). Catalysed by aconitate hydratase A / 2-methylisocitrate dehydratase: EKH55_3160.
Step 5: (2S,3R)-3-Hydroxybutane-1,2,3-tricarboxylate <=> Succinate. (2S,3R)-3-Hydroxybutane-1,2,3-tricarboxylate <=> Pyruvate + Succinate (R00409, EC 4.1.3.30). Catalysed by isocitrate/methylisocitrate lyase: EKH55_0301.
Step 6: Succinate <=> Fumarate. Reaction R02164 (EKH55_3019, EKH55_3018, EKH55_3021, EKH55_3020), as in step 8 of reaction sequence 3.
Step 7: Fumarate <=> (S)-Malate. Reaction R01082 (EKH55_1697), as in step 9 of reaction sequence 3.
Step 8: (S)-Malate <=> Oxaloacetate. Reaction R00342 (EKH55_3014), as in step 10 of reaction sequence 3.

Reaction sequence 85 (genes listed for only part of it)
Step 1: L-Glutamate <=> 4-Aminobutanoate. Reaction R00261. No gene is listed for this step.
Step 2: 4-Aminobutanoate <=> Succinate semialdehyde. 4-Aminobutanoate + 2-Oxoglutarate <=> Succinate semialdehyde + L-Glutamate (R01648, EC 2.6.1.19). Catalysed by 4-aminobutyrate aminotransferase: EKH55_5244. Alternatively: 4-Aminobutanoate + Pyruvate <=> Succinate semialdehyde + L-Alanine (R10178, EC 2.6.1.96). Catalysed by 4-aminobutyrate---pyruvate transaminase: EKH55_3456.
Step 3: Succinate semialdehyde <=> Succinate. Succinate semialdehyde + NAD+ + H2O <=> Succinate + NADH + H+ (R00713, EC 1.2.1.16). Catalysed by succinate-semialdehyde dehydrogenase / glutarate-semialdehyde dehydrogenase: EKH55_3283, EKH55_3454, EKH55_4238, EKH55_5020, EKH55_5245, EKH55_5803. Alternatively: Succinate semialdehyde + NADP+ + H2O <=> Succinate + NADPH + H+ (R00714, EC 1.2.1.16, 1.2.1.79). Catalysed by succinate-semialdehyde dehydrogenase / glutarate-semialdehyde dehydrogenase: EKH55_3283, EKH55_3454, EKH55_4238, EKH55_5020, EKH55_5245, EKH55_5803.

Reaction sequence 86 (genes listed for only part of it)
Step 1: Nitrate <=> Nitrite. Reaction R00798 (EKH55_5439, EKH55_5497, EKH55_5496), as in step 1 of reaction sequence 50.
  Alternative to step 1: Nitrate <=> Nitrite. 2 Ferrocytochrome + Nitrate <=> 2 Ferricytochrome + Nitrite + H2O (R03071, EC 1.9.6.1). Catalysed by nitrate reductase (cytochrome): EKH55_5497.
Step 2: Nitrite <=> Nitric oxide. Nitric oxide + H2O + Ferricytochrome c <=> Nitrite + Ferrocytochrome c + H+ (R00783, EC 1.7.2.1). Catalysed by nitrite reductase (NO-forming): EKH55_4394. Alternatively: Nitric oxide + H2O + Oxidized azurin <=> Nitrite + Reduced azurin + H+ (R00785, EC 1.7.2.1). Catalysed by nitrite reductase (NO-forming): EKH55_4394.
Step 3: Nitric oxide <=> Nitrous oxide. Reaction R00294. No gene is listed for this step.
Step 4: Nitrous oxide <=> Nitrogen. Reaction R02804. No gene is listed for this step.

Reaction sequence 87 (genes listed for only part of it)
Step 1: Xanthine <=> Urate. Reaction R02103 (EKH55_1618, EKH55_4567, EKH55_1617, EKH55_4568, EKH55_2417, EKH55_5358, EKH55_2418, EKH55_5357, EKH55_1615, EKH55_4569), as in step 7 of reaction sequence 22.
Step 2: Urate <=> 5-Hydroxyisourate. Reaction R02106 or R09514. No gene is listed for this step.
Step 3: 5-Hydroxyisourate <=> 5-Hydroxy-2-oxo-4-ureido-2,5-dihydro-1H-imidazole-5-carboxylate. 5-Hydroxyisourate + H2O <=> 5-Hydroxy-2-oxo-4-ureido-2,5-dihydro-1H-imidazole-5-carboxylate (R06601, EC 3.5.2.17). Catalysed by 5-hydroxyisourate hydrolase: EKH55_2424, EKH55_5359.
Step 4: 5-Hydroxy-2-oxo-4-ureido-2,5-dihydro-1H-imidazole-5-carboxylate <=> (S)-Allantoin. 5-Hydroxy-2-oxo-4-ureido-2,5-dihydro-1H-imidazole-5-carboxylate <=> (S)-Allantoin + CO2 (R06604, EC 4.1.1.97). Catalysed by 2-oxo-4-hydroxy-4-carboxy-5-ureidoimidazoline decarboxylase: EKH55_2426.
Step 5: (S)-Allantoin <=> Allantoate. (S)-Allantoin + H2O <=> Allantoate (R02425, EC 3.5.2.5). Catalysed by allantoinase: EKH55_2427, EKH55_5360.
Step 6: Allantoate <=> Urea. Reaction R02422. No gene is listed for this step.

Reaction sequence 88 (genes listed for only part of it)
Step 1: D-Ribulose 5-phosphate <=> D-Arabinose 5-phosphate. D-Arabinose 5-phosphate <=> D-Ribulose 5-phosphate (R01530, EC 5.3.1.13). Catalysed by arabinose-5-phosphate isomerase: EKH55_0181.
Step 2: D-Arabinose 5-phosphate <=> 3-Deoxy-D-manno-octulosonate 8-phosphate. 3-Deoxy-D-manno-octulosonate 8-phosphate + Orthophosphate <=> Phosphoenolpyruvate + D-Arabinose 5-phosphate + H2O (R03254, EC 2.5.1.55). Catalysed by 2-dehydro-3-deoxyphosphooctonate aldolase (KDO 8-P synthase): EKH55_1216.
Step 3: 3-Deoxy-D-manno-octulosonate 8-phosphate <=> 3-Deoxy-D-manno-octulosonate. Reaction R03350. No gene is listed for this step.
Step 4: 3-Deoxy-D-manno-octulosonate <=> CMP-3-deoxy-D-manno-octulosonate. CTP + 3-Deoxy-D-manno-octulosonate <=> Diphosphate + CMP-3-deoxy-D-manno-octulosonate (R03351, EC 2.7.7.38). Catalysed by 3-deoxy-manno-octulosonate cytidylyltransferase (CMP-KDO synthetase): EKH55_3444.

Reaction sequence 89 (genes listed for only part of it)
Step 1: L-Valine <=> 3-Methyl-2-oxobutanoic acid. Reaction R01214 (EKH55_0600, EKH55_3442), as in step 5 of reaction sequence 4.
Step 2: 3-Methyl-2-oxobutanoic acid <=> 2-Dehydropantoate. 5,10-Methylenetetrahydrofolate + 3-Methyl-2-oxobutanoic acid + H2O <=> Tetrahydrofolate + 2-Dehydropantoate (R01226, EC 2.1.2.11). Catalysed by 3-methyl-2-oxobutanoate hydroxymethyltransferase: EKH55_2066, EKH55_2156, EKH55_4516, EKH55_5783.
Step 3: 2-Dehydropantoate <=> (R)-Pantoate. Reaction R02472. No gene is listed for this step.
Step 4: New starting compound: L-Aspartate <=> beta-Alanine. Reaction R00489. No gene is listed for this step.
Step 5: (R)-Pantoate + beta-Alanine <=> Pantothenate. ATP + (R)-Pantoate + beta-Alanine <=> AMP + Diphosphate + Pantothenate (R02473, EC 6.3.2.1). Catalysed by pantoate--beta-alanine ligase: EKH55_2157.

Reaction sequence 90
Step 1: Phosphoenolpyruvate <=> Oxaloacetate. Reaction R00345 (EKH55_4311), as in step 3 of reaction sequence 67.
Step 2: Oxaloacetate <=> L-Aspartate. L-Aspartate + 2-Oxoglutarate <=> Oxaloacetate + L-Glutamate (R00355, EC 2.6.1.1). Catalysed by aspartate aminotransferase: EKH55_2292, EKH55_3220, EKH55_4543, EKH55_5862; aspartate aminotransferase: EKH55_5210.
Step 3: L-Aspartate <=> Oxaloacetate. Reaction R00355 (EKH55_2292, EKH55_3220, EKH55_4543, EKH55_5862, EKH55_5210), as in step 2 of reaction sequence 90.
Step 4: Oxaloacetate <=> Phosphoenolpyruvate. ATP + Oxaloacetate <=> ADP + Phosphoenolpyruvate + CO2 (R00341, EC 4.1.1.49). Catalysed by phosphoenolpyruvate carboxykinase (ATP): EKH55_3314.

Reaction sequence 91 (genes listed for only part of it)
Step 1: Pyruvate <=> (R)-2-Methylmalate. Reaction R07399. No gene is listed for this step.
Step 2: (R)-2-Methylmalate <=> 2-Methylmaleate. (R)-2-Methylmalate <=> 2-Methylmaleate + H2O (R03896, EC 4.2.1.35). Catalysed by 3-isopropylmalate/(R)-2-methylmalate dehydratase large subunit: EKH55_3041; 3-isopropylmalate/(R)-2-methylmalate dehydratase small subunit: EKH55_3071.
Step 3: 2-Methylmaleate <=> D-erythro-3-Methylmalate. 2-Methylmaleate + H2O <=> D-erythro-3-Methylmalate (R03898, EC 4.2.1.35). Catalysed by 3-isopropylmalate/(R)-2-methylmalate dehydratase large subunit: EKH55_3041; 3-isopropylmalate/(R)-2-methylmalate dehydratase small subunit: EKH55_3071.
Step 4: D-erythro-3-Methylmalate <=> 2-Oxobutanoate. 2-Oxobutanoate + CO2 + NADH + H+ <=> D-erythro-3-Methylmalate + NAD+ (R00994, EC 1.1.1.85). Catalysed by 3-isopropylmalate dehydrogenase: EKH55_3240.

Reaction sequence 92 (genes listed for only part of it)
Step 1: Nicotinate <=> 6-Hydroxynicotinate. Nicotinate + H2O + 2 Ferricytochrome <=> 6-Hydroxynicotinate + 2 Ferrocytochrome + 2 H+ (R09473, EC 1.17.2.1). Catalysed by nicotinate dehydrogenase subunit A: EKH55_5064; nicotinate dehydrogenase subunit B: EKH55_5063.
Step 2: 6-Hydroxynicotinate <=> 2,5-Dihydroxypyridine. Reaction R08764. No gene is listed for this step.
Step 3: 2,5-Dihydroxypyridine <=> N-Formylmaleamic acid. Reaction R09125. No gene is listed for this step.
Step 4: N-Formylmaleamic acid <=> Maleamate. Reaction R09126. No gene is listed for this step.
Step 5: Maleamate <=> Maleic acid. Maleic acid + Ammonia <=> Maleamate + H2O (R03540, EC 3.5.1.107). Catalysed by maleamate amidohydrolase: EKH55_4016.
Step 6: Maleic acid <=> Fumarate (R01087, EC 5.2.1.1). Catalysed by maleate isomerase: EKH55_4167.

Reaction sequence 93 (genes listed for only part of it)
Step 1: Hydroxyproline <=> cis-4-Hydroxy-D-proline (R03296, EC 5.1.1.8). Catalysed by 4-hydroxyproline epimerase: EKH55_4111.
Step 2: cis-4-Hydroxy-D-proline <=> 1-Pyrroline-4-hydroxy-2-carboxylate. Reaction R11428. No gene is listed for this step.
Step 3: 1-Pyrroline-4-hydroxy-2-carboxylate <=> 2,5-Dioxopentanoate. 1-Pyrroline-4-hydroxy-2-carboxylate + H2O <=> 2,5-Dioxopentanoate + Ammonia (R02280, EC 3.5.4.22). Catalysed by 1-pyrroline-4-hydroxy-2-carboxylate deaminase: EKH55_4108.
Step 4: 2,5-Dioxopentanoate <=> 2-Oxoglutarate. 2,5-Dioxopentanoate + NADP+ + H2O <=> 2-Oxoglutarate + NADPH + H+ (R00264, EC 1.2.1.3). Catalysed by aldehyde dehydrogenase (NAD+): EKH55_4248, EKH55_5022, EKH55_5306.

Reaction sequence 94 (genes listed for only part of it)
Step 1: 5-(2-Hydroxyethyl)-4-methylthiazole <=> 4-Methyl-5-(2-phosphooxyethyl)thiazole. Reaction R04448. No gene is listed for this step.
Step 2: New starting compound: 4-Amino-5-hydroxymethyl-2-methylpyrimidine <=> 4-Amino-2-methyl-5-(phosphooxymethyl)pyrimidine. ATP + 4-Amino-5-hydroxymethyl-2-methylpyrimidine <=> ADP + 4-Amino-2-methyl-5-(phosphooxymethyl)pyrimidine (R03471, EC 2.7.1.49). Catalysed by hydroxymethylpyrimidine/phosphomethylpyrimidine kinase: EKH55_4919.
Step 3: 4-Amino-2-methyl-5-(phosphooxymethyl)pyrimidine <=> 4-Amino-5-hydroxymethyl-2-methylpyrimidine diphosphate. Reaction R04509 (EKH55_4919), as in step 7 of reaction sequence 83.
Step 4: 4-Amino-5-hydroxymethyl-2-methylpyrimidine diphosphate + 4-Methyl-5-(2-phosphooxyethyl)thiazole <=> Thiamin monophosphate. 4-Amino-5-hydroxymethyl-2-methylpyrimidine diphosphate + 4-Methyl-5-(2-phosphooxyethyl)thiazole <=> Diphosphate + Thiamin monophosphate (R03223, EC 2.5.1.3). Catalysed by thiamine-phosphate pyrophosphorylase: EKH55_2738, EKH55_3975.

Reaction sequence 95 (genes listed for only part of it)
Step 1: S,S-Dimethyl-beta-propiothetin <=> Dimethyl sulfide + 3-Hydroxypropanoate. S,S-Dimethyl-beta-propiothetin + H2O <=> Dimethyl sulfide + 3-Hydroxypropanoate (R13452). Catalysed by DMSP lyase: EKH55_5110.
Step 2: 3-Hydroxypropanoate <=> 3-Oxopropanoate. Reaction R13457. No gene is listed for this step.
Step 3: 3-Oxopropanoate <=> Acetyl-CoA. 3-Oxopropanoate + CoA + NAD+ <=> Acetyl-CoA + CO2 + NADH + H+ (R00705, EC 1.2.1.18, 1.2.1.27). Catalysed by malonate-semialdehyde dehydrogenase (acetylating) / methylmalonate-semialdehyde dehydrogenase: EKH55_0313. Alternatively: 3-Oxopropanoate + CoA + NADP+ <=> Acetyl-CoA + CO2 + NADPH + H+ (R00706, EC 1.2.1.18). Catalysed by malonate-semialdehyde dehydrogenase (acetylating) / methylmalonate-semialdehyde dehydrogenase: EKH55_0313.

Reaction sequence 96 (genes listed for only part of it)
Step 1: 1,6-Anhydro-N-acetyl-beta-muramate <=> N-Acetylmuramic acid 6-phosphate. ATP + 1,6-Anhydro-N-acetyl-beta-muramate + H2O <=> ADP + N-Acetylmuramic acid 6-phosphate (R12755, EC 2.7.1.170). Catalysed by anhydro-N-acetylmuramic acid kinase: EKH55_1537.
Step 2: N-Acetylmuramic acid 6-phosphate <=> N-Acetylmuramate. Reaction R11785. No gene is listed for this step.
Step 3: N-Acetylmuramate <=> N-Acetylmuramic acid alpha-1-phosphate. N-Acetylmuramate + ATP <=> N-Acetylmuramic acid alpha-1-phosphate + ADP (R11024, EC 2.7.1.221). Catalysed by N-acetylmuramate 1-kinase: EKH55_3306.
Step 4: N-Acetylmuramic acid alpha-1-phosphate <=> UDP-N-acetylmuramate. N-Acetylmuramic acid alpha-1-phosphate + UTP <=> UDP-N-acetylmuramate + Diphosphate (R11025, EC 2.7.7.99). Catalysed by N-acetyl-alpha-D-muramate 1-phosphate uridylyltransferase: EKH55_3305.

Reaction sequence 97 (genes listed for only part of it)
Step 1: Dimethylallyl diphosphate + Isopentenyl diphosphate <=> Geranyl diphosphate. Dimethylallyl diphosphate + Isopentenyl diphosphate <=> Diphosphate + Geranyl diphosphate (R01658, EC 2.5.1.1). Catalysed by farnesyl diphosphate synthase: EKH55_3200.
Step 2: Geranyl diphosphate + Isopentenyl diphosphate <=> trans,trans-Farnesyl diphosphate. Geranyl diphosphate + Isopentenyl diphosphate <=> Diphosphate + trans,trans-Farnesyl diphosphate (R02003, EC 2.5.1.10). Catalysed by farnesyl diphosphate synthase: EKH55_3200.
Step 3: trans,trans-Farnesyl diphosphate + Isopentenyl diphosphate <=> Geranylgeranyl diphosphate. Reaction R02061. No gene is listed for this step.

Reaction sequence 98 (genes listed for only part of it)
Step 1: Toluene <=> Benzyl alcohol. Reaction R02550. No gene is listed for this step.
Step 2: Benzyl alcohol <=> Benzaldehyde. Benzyl alcohol + NAD+ <=> Benzaldehyde + NADH + H+ (R01763, EC 1.1.1.90). Catalysed by aryl-alcohol dehydrogenase: EKH55_1399.
Step 3: Benzaldehyde <=> Benzoate. Benzaldehyde + NAD+ + H2O <=> Benzoate + NADH + H+ (R01419, EC 1.2.1.28). Catalysed by benzaldehyde dehydrogenase (NAD): EKH55_1398.

Reaction sequence 99
Step 1: Starch <=> D-Glucose 1-phosphate. Starch + Orthophosphate <=> Amylose + D-Glucose 1-phosphate (R02111, EC 2.4.1.1). Catalysed by glycogen phosphorylase: EKH55_2800; glycogen debranching enzyme: EKH55_2805.
Step 2: D-Glucose 1-phosphate <=> D-Glucose 6-phosphate (R08639, EC 5.4.2.2). Catalysed by phosphoglucomutase: EKH55_2804; phosphomannomutase / phosphoglucomutase: EKH55_5056.

Reaction sequence 100 (genes listed for only part of it)
Step 1: S,S-Dimethyl-beta-propiothetin <=> 3-(Methylthio)propanoate. Reaction R10333. No gene is listed for this step.
Step 2: 3-(Methylthio)propanoate <=> 3-(Methylthio)propanoyl-CoA. Reaction R10820. No gene is listed for this step.
Step 3: 3-(Methylthio)propanoyl-CoA <=> 3-(Methylthio)acryloyl-CoA. 3-(Methylthio)propanoyl-CoA + Acceptor <=> 3-(Methylthio)acryloyl-CoA + Reduced acceptor (R11130, EC 1.3.99.41). Catalysed by 3-(methylsulfanyl)propanoyl-CoA dehydrogenase: EKH55_0140, EKH55_0483.
Step 4: 3-(Methylthio)acryloyl-CoA <=> Methanethiol + Acetaldehyde. 3-(Methylthio)acryloyl-CoA + 2 H2O <=> Acetaldehyde + Methanethiol + CoA + CO2 (R10936, EC 4.2.1.155). Catalysed by (methylthio)acryloyl-CoA hydratase: EKH55_4145.

Further reactions
  3-Hydroxypropionyl-CoA <=> Propenoyl-CoA. 3-Hydroxypropionyl-CoA <=> Propenoyl-CoA + H2O (R03045, EC 4.2.1.17). Catalysed by enoyl-CoA hydratase: EKH55_3613; 3-hydroxyacyl-CoA dehydrogenase / enoyl-CoA hydratase / 3-hydroxybutyryl-CoA epimerase: EKH55_0138.
  (3S)-Citramalyl-CoA <=> Acetyl-CoA + Pyruvate (R00237, EC 4.1.3.25). Catalysed by malyl-CoA/(S)-citramalyl-CoA lyase: EKH55_4315.
  Catechol <=> 2-Hydroxymuconate semialdehyde. Catechol + Oxygen <=> 2-Hydroxymuconate semialdehyde (R00816, EC 1.13.11.2). Catalysed by catechol 2,3-dioxygenase: EKH55_0616.
  2-Hydroxymuconate <=> gamma-Oxalocrotonate (R03966, EC 5.3.2.6). Catalysed by 4-oxalocrotonate tautomerase: EKH55_4741.
  4-Methylcatechol <=> 2-Hydroxy-5-methyl-cis,cis-muconic semialdehyde. 4-Methylcatechol + Oxygen <=> 2-Hydroxy-5-methyl-cis,cis-muconic semialdehyde (R05295, EC 1.13.11.2). Catalysed by catechol 2,3-dioxygenase: EKH55_0616.
  2-Hydroxy-5-methyl-cis,cis-muconate <=> 2-Oxo-5-methyl-cis-muconate (R05389, EC 5.3.2.6). Catalysed by 4-oxalocrotonate tautomerase: EKH55_4741.
  2-Oxoglutarate <=> L-Glutamate. L-Glutamate + NADP+ + H2O <=> 2-Oxoglutarate + Ammonia + NADPH + H+ (R00248, EC 1.4.1.13). Catalysed by glutamate synthase (NADPH) large chain: EKH55_2774; glutamate synthase (NADPH) small chain: EKH55_2773.
  D-Erythrose 4-phosphate + Glycerone phosphate <=> Sedoheptulose 1,7-bisphosphate. Sedoheptulose 1,7-bisphosphate <=> Glycerone phosphate + D-Erythrose 4-phosphate (R01829, EC 4.1.2.13). Catalysed by fructose-bisphosphate aldolase, class I: EKH55_2724; fructose-bisphosphate aldolase, class II: EKH55_5238.
  5'-Methylthioadenosine <=> 5-Methylthio-D-ribose. 5'-Methylthioadenosine + H2O <=> Adenine + 5-Methylthio-D-ribose (R01401, EC 3.2.2.9). Catalysed by adenosylhomocysteine nucleosidase: EKH55_3576.
  5'-Methylthioadenosine <=> S-Methyl-5-thio-D-ribose 1-phosphate. 5'-Methylthioadenosine + Orthophosphate <=> Adenine + S-Methyl-5-thio-D-ribose 1-phosphate (R01402, EC 2.4.2.28). Catalysed by purine-nucleoside/S-methyl-5'-thioadenosine phosphorylase / adenosine deaminase: EKH55_2314.
  4-Methylthio-2-oxobutanoic acid <=> L-Methionine. 4-Methylthio-2-oxobutanoic acid + L-Glutamate <=> L-Methionine + 2-Oxoglutarate (R07396, EC 2.6.1.57). Catalysed by aromatic-amino-acid transaminase: EKH55_3534.
  Geranylgeranyl diphosphate <=> Prephytoene diphosphate. 2 Geranylgeranyl diphosphate <=> Diphosphate + Prephytoene diphosphate (R02065, EC 2.5.1.32). Catalysed by 15-cis-phytoene synthase: EKH55_1319.
  Prephytoene diphosphate <=> 15-cis-Phytoene. Prephytoene diphosphate <=> Diphosphate + 15-cis-Phytoene (R04218, EC 2.5.1.32). Catalysed by 15-cis-phytoene synthase: EKH55_1319.
  trans-Anhydromevalonate 5-phosphate <=> Isopentenyl phosphate. trans-Anhydromevalonate 5-phosphate <=> Isopentenyl phosphate + CO2 (R12895, EC 4.1.1.126). Catalysed by flavin prenyltransferase: EKH55_5544.
  (5S,6S)-6-Amino-5-hydroxycyclohexa-1,3-diene-1-carboxylate <=> (1R,6S)-6-Amino-5-oxocyclohex-2-ene-1-carboxylate (R09707, EC 5.3.3.17). Catalysed by trans-2,3-dihydro-3-hydroxyanthranilate isomerase: EKH55_2004, EKH55_2725.
  5-Oxopentanoate <=> Glutarate. 5-Oxopentanoate + NAD+ + H2O <=> Glutarate + NADH + H+ (R02401, EC 1.2.1.20). Catalysed by succinate-semialdehyde dehydrogenase / glutarate-semialdehyde dehydrogenase: EKH55_3283, EKH55_3454, EKH55_4238, EKH55_5020, EKH55_5245, EKH55_5803.
  (S)-2-Hydroxyglutarate <=> 2-Oxoglutarate. (S)-2-Hydroxyglutarate + Quinone <=> 2-Oxoglutarate + Hydroquinone (R12217, EC 1.1.5.13). Catalysed by (S)-2-hydroxyglutarate dehydrogenase: EKH55_4106.
  Glutaryl-CoA <=> Crotonoyl-CoA. Glutaryl-CoA + Electron-transferring flavoprotein <=> Crotonoyl-CoA + Reduced electron-transferring flavoprotein + CO2 (R02488, EC 1.3.8.6). Catalysed by glutaryl-CoA dehydrogenase: EKH55_4365.
  D-Lysine <=> 6-Amino-2-oxohexanoate (R13034). Catalysed by D-lysine oxidase: EKH55_0335.
  L-Pipecolate <=> (S)-2,3,4,5-Tetrahydropyridine-2-carboxylate. (S)-2,3,4,5-Tetrahydropyridine-2-carboxylate <=> L-Pipecolate (R08414). Catalysed by L-pipecolate oxidase: EKH55_2210.
  L-2-Aminoadipate 6-semialdehyde <=> L-2-Aminoadipate (R13037). Catalysed by L-aminoadipate-semialdehyde dehydrogenase: EKH55_3219.
  2-Oxoadipate <=> (R)-2-Hydroxyglutarate. 2-Oxoadipate + Oxygen <=> (R)-2-Hydroxyglutarate + CO2 (R13011, EC 1.13.11.93). Catalysed by 2-oxoadipate dioxygenase/decarboxylase: EKH55_3217.
  2-Phosphoglycolate <=> Glycolate. 2-Phosphoglycolate + H2O <=> Glycolate + Orthophosphate (R01334, EC 3.1.3.18). Catalysed by phosphoglycolate phosphatase: EKH55_0423, EKH55_1155, EKH55_1695.
  Glycolate + Oxygen <=> Glyoxylate + Hydrogen peroxide (R00475, EC 1.1.3.15). Catalysed by glycolate dehydrogenase FAD-linked subunit: EKH55_0390; glycolate dehydrogenase FAD-binding subunit: EKH55_0391; glycolate dehydrogenase iron-sulfur subunit: EKH55_0393.
  Glyoxylate + L-Glutamate <=> 2-Oxoglutarate + Glycine. Glycine + 2-Oxoglutarate <=> Glyoxylate + L-Glutamate (R00372, EC 2.6.1.44). Catalysed by alanine-glyoxylate transaminase / serine-glyoxylate transaminase / serine-pyruvate transaminase: EKH55_4314.
  Glyoxylate <=> Glycine. L-Alanine + Glyoxylate <=> Pyruvate + Glycine (R00369, EC 2.6.1.44). Catalysed by alanine-glyoxylate transaminase / serine-glyoxylate transaminase / serine-pyruvate transaminase: EKH55_4314.
  Hydroxypyruvate <=> D-Glycerate. D-Glycerate + NADP+ <=> Hydroxypyruvate + NADPH + H+ (R01392, EC 1.1.1.79, 1.1.1.81). Catalysed by glyoxylate/hydroxypyruvate reductase: EKH55_3441, EKH55_5025.
  Demethylmenaquinol <=> Menaquinol. Demethylmenaquinol + S-Adenosyl-L-methionine <=> Menaquinol + S-Adenosyl-L-homocysteine (R09736, EC 2.1.1.163). Catalysed by demethylmenaquinone methyltransferase / 2-methoxy-6-polyprenyl-1,4-benzoquinol methylase: EKH55_3611.
  2-Polyprenyl-6-methoxyphenol <=> 2-Methoxy-6-all-trans-polyprenyl-1,4-benzoquinol. 2-Polyprenyl-6-methoxyphenol + Oxygen <=> 2-Methoxy-6-all-trans-polyprenyl-1,4-benzoquinol + H2O (R12658, EC 1.14.13.-). Catalysed by 2-octaprenyl-6-methoxyphenol hydroxylase: EKH55_1362, EKH55_3054.
  D-Xylulose <=> D-Xylulose 5-phosphate. ATP + D-Xylulose <=> ADP + D-Xylulose 5-phosphate (R01639, EC 2.7.1.17). Catalysed by xylulokinase: EKH55_2846.
  trans-Cinnamate <=> cis-3-(3-Carboxyethenyl)-3,5-cyclohexadiene-1,2-diol. trans-Cinnamate + Oxygen + NADH + H+ <=> cis-3-(3-Carboxyethenyl)-3,5-cyclohexadiene-1,2-diol + NAD+ (R06783, EC 1.14.12.19). Catalysed by 3-phenylpropionate/trans-cinnamate dioxygenase ferredoxin reductase component: EKH55_0401, EKH55_2065, EKH55_4515, EKH55_5689; 3-phenylpropionate/trans-cinnamate dioxygenase ferredoxin component: EKH55_2064, EKH55_4514.
  trans-3-Hydroxycinnamate <=> trans-2,3-Dihydroxycinnamate. trans-3-Hydroxycinnamate + Oxygen + NADH + H+ <=> trans-2,3-Dihydroxycinnamate + H2O + NAD+ (R06787, EC 1.14.13.127). Catalysed by 3-(3-hydroxy-phenyl)propionate hydroxylase: EKH55_3924.
  Coproporphyrin III <=> Fe-coproporphyrin III. Fe-coproporphyrin III + 2 H+ <=> Coproporphyrin III + Fe2+ (R11329, EC 4.99.1.9). Catalysed by protoporphyrin/coproporphyrin ferrochelatase: EKH55_2764.
  L-Galactose <=> L-Galactono-1,4-lactone. L-Galactose + NAD+ <=> L-Galactono-1,4-lactone + NADH + H+ (R07675, EC 1.1.1.122). Catalysed by D-threo-aldose 1-dehydrogenase: EKH55_3287.
  Glycine <=> 5-Aminolevulinate. Succinyl-CoA + Glycine <=> 5-Aminolevulinate + CoA + CO2 (R00830, EC 2.3.1.37). Catalysed by 5-aminolevulinate synthase: EKH55_2952.
  Sirohydrochlorin <=> Siroheme. Siroheme + 2 H+ <=> Fe2+ + Sirohydrochlorin (R02864, EC 4.99.1.4). Catalysed by uroporphyrin-III C-methyltransferase / precorrin-2 dehydrogenase / sirohydrochlorin ferrochelatase: EKH55_1244, EKH55_5440.
  N-Acetyl-L-citrulline <=> L-Citrulline. N-Acetyl-L-citrulline + H2O <=> Acetate + L-Citrulline (R09107, EC 3.5.1.16). Catalysed by acetylornithine deacetylase: EKH55_3906, EKH55_5026.
  Anthraniloyl-CoA <=> 2-Methylquinolin-4-ol. Anthraniloyl-CoA + 2 Malonyl-CoA <=> 2-Methylquinolin-4-ol + 3 CO2 + 3 CoA (R12049, EC 2.3.1.-). Catalysed by acyl carrier protein: EKH55_0777.
  Indoleglycerol phosphate <=> Indole. Indoleglycerol phosphate <=> Indole + D-Glyceraldehyde 3-phosphate (R02340, EC 4.2.1.20). Catalysed by tryptophan synthase alpha chain: EKH55_3299; tryptophan synthase beta chain: EKH55_3298.

Name of this pathway: Metabolic pathways - Sinorhizobium alkalisoli
KEGG pathway eak01100
